Lipopolysaccharide Biosynthesis / Recycling in an organism or community that the file does not name
Subsystem of E. coli iJR904 (bioasp/meneco-pp), a genome-scale metabolic model of an organism or community that the file does not name. It holds 51 reactions.
The model file names no subsystems; reactions are grouped by the subsystem or pathway that their identifiers have in BiGG, VMH, KEGG or MetaCyc, so a group may be only a fragment of its pathway.

1. Enterobacterial common antigen (x4) core oligosaccharide lipid A transport (periplasm to extracellular) (ECA4COLIPAtex)
   (enterobacterial common antigen)x4 core oligosaccharide lipid A [periplasm] -> (enterobacterial common antigen)x4 core oligosaccharide lipid A [extraorganism]

2. Enterobacterial common antigen transferase (flippase, cytoplasm to periplasm) (ECAtpp)
   Undecaprenyl-diphospho N-acetylglucosamine-N-acetylmannosaminuronate-N-acetamido-4,6-dideoxy-D-galactose [cytosol] -> Undecaprenyl-diphospho N-acetylglucosamine-N-acetylmannosaminuronate-N-acetamido-4,6-dideoxy-D-galactose [periplasm]

3. Enterobacterial common antigen polymerase (periplasm) (ECAP1pp)
   2 Undecaprenyl-diphospho N-acetylglucosamine-N-acetylmannosaminuronate-N-acetamido-4,6-dideoxy-D-galactose -> Undecaprenyl diphosphate + H+ + (enterobacterial common antigen)x2 undecaprenyl-diphosphate  (periplasm)

4. Enterobacterial common antigen polymerase (periplasm) (ECAP2pp)
   (enterobacterial common antigen)x2 undecaprenyl-diphosphate + Undecaprenyl-diphospho N-acetylglucosamine-N-acetylmannosaminuronate-N-acetamido-4,6-dideoxy-D-galactose -> (enterobacterial common antigen)x3 undecaprenyl-diphosphate + Undecaprenyl diphosphate + H+  (periplasm)

5. Enterobacterial common antigen polymerase (periplasm) (ECAP3pp)
   (enterobacterial common antigen)x3 undecaprenyl-diphosphate + Undecaprenyl-diphospho N-acetylglucosamine-N-acetylmannosaminuronate-N-acetamido-4,6-dideoxy-D-galactose -> (enterobacterial common antigen)x4 undecaprenyl-diphosphate + Undecaprenyl diphosphate + H+  (periplasm)

6. Endotoxin Synthesis (myristoyl transferase) (EDTXS4)
   KDO(2)-lipid IV(A) with palmitoleoyl + Myristoyl-ACP (n-C14:0ACP) -> Cold adapted KDO(2)-lipid (A) + ACP  (cytosol)

7. Lipid (cold) A transport via ABC system (periplasm) (LIPACabcpp)
   ATP C10H12N5O13P3 [cytosol] + H2O [cytosol] + Cold adapted KDO(2)-lipid (A) [cytosol] -> ADP C10H12N5O10P2 [cytosol] + H+ [cytosol] + Cold adapted KDO(2)-lipid (A) [periplasm] + Phosphate [cytosol]

8. Cold lipid A transport via vector (periplasm to extracellular) (CLIPAtex)
   Cold adapted KDO(2)-lipid (A) [periplasm] -> Cold adapted KDO(2)-lipid (A) [extraorganism]

9. Galactosyltransferase I (LPS core synthesis) (GALT1)
   Glucosyl-inner core oligosaccharide lipid A + UDPglucose -> H+ + Galactosyl-glucosyl-inner core oligosaccharide lipid A + UDP C9H11N2O12P2  (cytosol)

10. Glucosyltransferase II (LPS core synthesis) (GLCTR2)
   Galactosyl-glucosyl-inner core oligosaccharide lipid A + UDPglucose -> H+ + Glucosyl-galactosyl-glucosyl-inner core oligosaccharide lipid A + UDP C9H11N2O12P2  (cytosol)

11. Glucosyltransferase III (LPS core synthesis) (GLCTR3)
   Glucosyl-galactosyl-glucosyl-inner core oligosaccharide lipid A + UDPglucose -> H+ + Glucosyl-glucosyl-galactosyl-glucosyl-inner core oligosaccharide lipid A + UDP C9H11N2O12P2  (cytosol)

12. Heptosyltransferase IV (LPS core synthesis) (HEPT4), EC 2.4.1.56
   adphep-LD + Glucosyl-glucosyl-galactosyl-glucosyl-inner core oligosaccharide lipid A -> ADP C10H12N5O10P2 + H+ + Core oligosaccharide lipid A  (cytosol)

13. Core oligosaccharide lipid A transport via ABC system (periplasm) (COLIPAabcpp)
   ATP C10H12N5O13P3 [cytosol] + Core oligosaccharide lipid A [cytosol] + H2O [cytosol] -> ADP C10H12N5O10P2 [cytosol] + H+ [cytosol] + Core oligosaccharide lipid A [periplasm] + Phosphate [cytosol]

14. LA4NTpp
   Core oligosaccharide lipid A + Undecaprenyl phosphate-4-amino-4-deoxy-L-arabinose -> 4-Amino-4-deoxy-L-arabinose modified core oligosaccharide lipid A + Undecaprenyl phosphate  (periplasm)

15. O16 anitgen (x4) ligase (periplasm) (O16A4Lpp)
   Core oligosaccharide lipid A + (O16 antigen)x4 undecaprenyl diphosphate -> Undecaprenyl diphosphate + (O16 antigen)x4 core oligosaccharide lipid A + H+  (periplasm)

16. 3-deoxy -D-manno-octulosonic -acid 8-phosphate synthase (KDOPS), EC 2.5.1.55
   D-Arabinose 5-phosphate + H2O + Phosphoenolpyruvate -> 3-Deoxy-D-manno-octulosonate 8-phosphate + Phosphate  (cytosol)

17. 3-deoxy-manno-octulosonate-8-phosphatase (KDOPP), EC 3.1.3.45
   H2O + 3-Deoxy-D-manno-octulosonate 8-phosphate -> Phosphate + 3-Deoxy-D-manno-2-octulosonate  (cytosol)

18. 3-deoxy-manno-octulosonate cytidylyltransferase (KDOCT2), EC 2.7.7.38
   CTP C9H12N3O14P3 + 3-Deoxy-D-manno-2-octulosonate -> CMP-3-deoxy-D-manno-octulosonate + Diphosphate  (cytosol)

19. 3-deoxy-D-manno-octulosonic acid transferase (MOAT), EC 2.4.99.12
   CMP-3-deoxy-D-manno-octulosonate + 2,3,2'3'-Tetrakis(beta-hydroxymyristoyl)-D-glucosaminyl-1,6-beta-D-glucosamine 1,4'-bisphosphate -> H+ + KDO-lipid IV(A) + CMP C9H12N3O8P  (cytosol)

20. 3-deoxy-D-manno-octulosonic acid transferase (MOAT2), EC 2.4.99.13
   CMP-3-deoxy-D-manno-octulosonate + KDO-lipid IV(A) -> H+ + KDO(2)-lipid IV(A) + CMP C9H12N3O8P  (cytosol)

21. Endotoxin Synthesis (lauroyl transferase) (EDTXS1), EC 2.3.1.241
   Dodecanoyl-ACP (n-C12:0ACP) + KDO(2)-lipid IV(A) -> ACP + KDO(2)-lipid IV(A) with laurate  (cytosol)

22. Endotoxin Synthesis (myristoyl transferase) (EDTXS2), EC 2.3.1.243
   KDO(2)-lipid IV(A) with laurate + Myristoyl-ACP (n-C14:0ACP) -> KDO(2)-lipid (A) + ACP  (cytosol)

23. Heptosyltransferase I (LPS core synthesis) (HEPT1), EC 2.4
   adphep-LD + KDO(2)-lipid (A) -> ADP C10H12N5O10P2 + H+ + Heptosyl-kdo2-lipidA  (cytosol)

24. Heptosyltransferase II (LPS core synthesis) (HEPT2), EC 2
   adphep-LD + Heptosyl-kdo2-lipidA -> ADP C10H12N5O10P2 + H+ + Heptosyl-heptosyl-kdo2-lipidA  (cytosol)

25. LPS heptose kinase I (LPS core synthesis) (HEPK1)
   ATP C10H12N5O13P3 + Heptosyl-heptosyl-kdo2-lipidA -> ADP C10H12N5O10P2 + H+ + Phospho-heptosyl-heptosyl-kdo2-lipidA  (cytosol)

26. Heptosyltransferase III (LPS core synthesis) (HEPT3)
   adphep-LD + Phospho-heptosyl-heptosyl-kdo2-lipidA -> ADP C10H12N5O10P2 + H+ + Heptosyl-phospho-heptosyl-heptosyl-kdo2-lipidA  (cytosol)

27. LPS heptose kinase II (LPS core synthesis) (HEPK2)
   ATP C10H12N5O13P3 + Heptosyl-phospho-heptosyl-heptosyl-kdo2-lipidA -> ADP C10H12N5O10P2 + Phospho-heptosyl-phospho-heptosyl-heptosyl-kdo2-lipidA + H+  (cytosol)

28. 3-deoxy-D-manno-octulosonic acid transferase III (LPS core biosynthesis) (MOAT3C)
   CMP-3-deoxy-D-manno-octulosonate + Phospho-heptosyl-phospho-heptosyl-heptosyl-kdo2-lipidA -> H+ + Kdo-phospho-heptosyl-phospho-heptosyl-heptosyl-kdo2-lipidA + CMP C9H12N3O8P  (cytosol)

29. Rhamnosyltransferase I (LPS core biosynthesis) (RHAT1)
   DTDP-L-rhamnose + Kdo-phospho-heptosyl-phospho-heptosyl-heptosyl-kdo2-lipidA -> H+ + Inner core oligosaccharide lipid A (E coli) + DTDP C10H13N2O11P2  (cytosol)

30. Lipid A transport via ABC system (periplasm) (LIPAabcpp)
   ATP C10H12N5O13P3 [cytosol] + H2O [cytosol] + KDO(2)-lipid (A) [cytosol] -> ADP C10H12N5O10P2 [cytosol] + KDO(2)-lipid (A) [periplasm] + H+ [cytosol] + Phosphate [cytosol]

31. Lipid A transport via vector (periplasm to extracellular) (LIPAtex)
   KDO(2)-lipid (A) [periplasm] -> KDO(2)-lipid (A) [extraorganism]

32. Lipid A:hexadecanoate transferase (n-C16:0) (extracellular membrane) (LIPAHTex)
   H+ + Hexadecanoate (n-C16:0) + KDO(2)-lipid (A) -> Hepta-acylated KDO(2)-lipid (A) + H2O  (extraorganism)

33. Phosphoethanolamine transferase (c-C16:1) (PETNT161pp)
   KDO(2)-lipid (A) + Phosphatidylethanolamine (dihexadec-9enoyl, n-C16:1) -> 1,2-Diacyl-sn-glycerol (dihexadec-9-enoyl, n-C16:1) + Phosphoethanolamine KDO(2)-lipid (A)  (periplasm)

34. Phosphoethanolamine lipid A transport via vector (periplasm to extracellular) (ENLIPAtex)
   Phosphoethanolamine KDO(2)-lipid (A) [periplasm] -> Phosphoethanolamine KDO(2)-lipid (A) [extraorganism]

35. Core oligosaccharide lipid A:hexadecanoate transferase (n-C16:0) (extracellular membrane) (LIPAHT2ex)
   Core oligosaccharide lipid A + H+ + Hexadecanoate (n-C16:0) -> Hepta-acylated core oligosaccharide lipid A (E. coli) + H2O  (extraorganism)

36. O16 antigen polymerase (periplasm) (O16AP1pp)
   2 O16 antigen undecaprenyl diphosphate -> (O16 antigen)x2 undecaprenyl diphosphate + Undecaprenyl diphosphate + H+  (periplasm)

37. Rhamanosyl-N-acetylglucosamyl-undecaprenyl diphosphate O-acetyltransferase (LPS O16 antigen biosynthesis) (O16AT)
   Acetyl-CoA + Rhamanosyl-N-acetylglucosamyl-undecaprenyl diphosphate -> O-acetyl-rhamanosyl-N-acetylglucosamyl-undecaprenyl diphosphate + CoA  (cytosol)

38. Glucosyltransferase I (LPS O16 antigen biosynthesis) (O16GLCT1)
   O-acetyl-rhamanosyl-N-acetylglucosamyl-undecaprenyl diphosphate + UDPglucose -> H+ + Glucosyl-O-acetyl-rhamanosyl-N-acetylglucosamyl-undecaprenyl diphosphate + UDP C9H11N2O12P2  (cytosol)

39. Sedoheptulose 7-phosphate isomerase (S7PI), EC 5.3.1.28
   Sedoheptulose 7-phosphate -> D-Glycero-D-manno-heptose 7-phosphate  (cytosol)

40. D-glycero-D-manno-heptose 7-phosphate kinase (GMHEPK)
   ATP C10H12N5O13P3 + D-Glycero-D-manno-heptose 7-phosphate -> ADP C10H12N5O10P2 + H+ + D-Glycero-D-manno-heptose 1,7-bisphosphate  (cytosol)

41. D-glycero-D-manno-heptose 1,7-bisphosphate phosphatase (GMHEPPA)
   D-Glycero-D-manno-heptose 1,7-bisphosphate + H2O -> D-Glycero-D-manno-heptose 1-phosphate + Phosphate  (cytosol)

42. D-glycero-D-manno-hepose 1-phosphate adenyltransferase (GMHEPAT), EC 2.7.7.70
   ATP C10H12N5O13P3 + D-Glycero-D-manno-heptose 1-phosphate + H+ -> Diphosphate + adphep-DD  (cytosol)

43. ADP-D-glycero-D-manno-heptose epimerase (AGMHE), EC 5.1.3.20
   adphep-DD -> adphep-LD  (cytosol)

44. UDP-4''-ketopentose:UDP-4-amino-4-deoxy-L-arabinose aminotransferase (UDPKAAT), EC 2.6.1.87
   glu-L + UDP-4-keto-pyranose <-> Uridine 5''-diphospho-{beta}-4-deoxy-4-amino-L-arabinose + 2-Oxoglutarate  (cytosol)

45. UDP-3-O-acetylglucosamine deacetylase (UHGADA), EC 3.5.1.108
   H2O + UDP-3-O-(3-hydroxytetradecanoyl)-N-acetylglucosamine -> Acetate + UDP-3-O-(3-hydroxytetradecanoyl)-D-glucosamine  (cytosol)

46. UDP-3-O-(3-hydroxymyristoyl)glucosamine acyltransferase (U23GAAT), EC 2.3.1.191
   (R)-3-Hydroxytetradecanoyl-[acyl-carrier protein] + UDP-3-O-(3-hydroxytetradecanoyl)-D-glucosamine -> H+ + UDP-2,3-bis(3-hydroxytetradecanoyl)glucosamine + ACP  (cytosol)

47. Lipid A disaccaride synthase (LPADSS), EC 2.4.1.182
   2,3-Bis(3-hydroxytetradecanoyl)-beta-D-glucosaminyl 1-phosphate + UDP-2,3-bis(3-hydroxytetradecanoyl)glucosamine -> H+ + Lipid A Disaccharide + UDP C9H11N2O12P2  (cytosol)

48. Tetraacyldisaccharide 4'kinase (TDSK), EC 2.7.1.130
   ATP C10H12N5O13P3 + Lipid A Disaccharide -> ADP C10H12N5O10P2 + 2,3,2'3'-Tetrakis(beta-hydroxymyristoyl)-D-glucosaminyl-1,6-beta-D-glucosamine 1,4'-bisphosphate + H+  (cytosol)

49. UDP-sugar hydrolase (USHD), EC 3.6.1.54
   H2O + UDP-2,3-bis(3-hydroxytetradecanoyl)glucosamine -> 2,3-Bis(3-hydroxytetradecanoyl)-beta-D-glucosaminyl 1-phosphate + 2 H+ + UMP C9H11N2O9P  (cytosol)

50. Undecaprenyl phosphate-L-Ara4FN formylase (UPLA4FNF)
   H2O + Undecaprenyl phosphate-4-amino-4-formyl-L-arabinose -> Undecaprenyl phosphate-4-amino-4-deoxy-L-arabinose + Formate  (cytosol)

51. Transport (cytoplasm to periplasm) (ULA4Ntppi)
   Undecaprenyl phosphate-4-amino-4-deoxy-L-arabinose [cytosol] -> Undecaprenyl phosphate-4-amino-4-deoxy-L-arabinose [periplasm]